Reactions with no subsystem in an organism or community that the file does not name (part 1 of 2)
Subsystem of Rectum.out.p_ctg.gfa.seq.fa.len.circular.fa.121 (ParkinsonLab/ChickenGIT_modeling), a genome-scale metabolic model of an organism or community that the file does not name. It holds 332 reactions and 16 genes.

reaction | equation | compartment | EC | gene rule | PMID
ATP phosphohydrolase (polar-amino-acid-importing) | H2O [cytosol] + ATP [cytosol] + L-Glutamate [extracellular space] => Phosphate [cytosol] + H+ [cytosol] + ADP [cytosol] + L-Glutamate [cytosol] | several | 3.6.3.21 | Rectum_out_p_ctg_gfa_seq_fa_len_circular_873257_872499 | -
Bacterial Gram-positive biomass reaction | 36.5027 H2O + 41.3099 ATP + 0.131708 L-Methionine + 0.0051655 S-Adenosyl-L-methionine + 0.0051655 NAD + 0.0051655 CoA + 0.302882 L-Glutamine + 0.302882 L-Glutamate + 0.0051655 NADP + 0.310489 L-Alanine + 0.475006 Glycine + 0.065235 GTP + 0.37563 L-Lysine + 0.172124 L-Aspartate + 0.0434227 UTP + 0.0401912 CTP + 0.0660919 L-Cysteine + 0.0051655 Tetrahydrofolate + 0.0051655 10-Formyltetrahydrofolate + 0.25153 L-Serine + 0.0142772 dATP + 0.0950963 L-Histidine + 0.216819 L-Threonine + 0.0277901 dGTP + 0.0051655 Putrescine + 0.0051655 Spermidine + 0.0142772 TTP + 0.0277901 dCTP + 0.00189232 Bactoprenyl diphosphate + 0.0051655 Heme + 0.00729445 Mn2+ + 0.00729445 Zn2+ + 0.224427 L-Arginine + 0.186864 L-Proline + 0.00729445 Co2+ + 0.357086 L-Valine + 0.00729445 fe3 + 0.0051655 ACP + 0.00729445 Ca2+ + 0.00729445 Cu2+ + 0.00729445 Fe2+ + 0.128855 L-Tyrosine + 0.172124 L-Asparagine + 0.313818 L-Isoleucine + 0.403208 L-Leucine + 0.204457 L-Phenylalanine + 0.063239 L-Tryptophan + 0.00729445 K+ + 0.00729445 Mg + 0.00189232 glycerol teichoic acid (n=45), linked, unsubstituted + 0.00189232 glycerol teichoic acid (n=45), linked, glucose substituted + 0.00189232 glycerol teichoic acid (n=45), linked, D-ala substituted + 0.00729445 Sulfate + 0.00729445 Cl- + 0.0051655 GSH + 0.0051655 FAD + 0.0051655 TPP + 0.0051655 5-Methyltetrahydrofolate + 0.0051655 Pyridoxal phosphate + 0.0051655 Riboflavin + 0.0051655 Calomide + 0.0051655 Siroheme + 0.00868943 Phosphatidylglycerol dioctadecanoyl + 0.00868943 Stearoylcardiolipin (B. subtilis) + 0.00868943 Diisoheptadecanoylphosphatidylglycerol + 0.00868943 Isoheptadecanoylcardiolipin (B. subtilis) + 0.00868943 Dianteisoheptadecanoylphosphatidylglycerol + 0.00868943 Anteisoheptadecanoylcardiolipin (B. subtilis) + 0.00868943 phosphatidylethanolamine dioctadecanoyl + 0.00868943 Dianteisoheptadecanoylphosphatidylethanolamine + 0.00868943 Diisoheptadecanoylphosphatidylethanolamine + 0.00189232 tcam + 0.00189232 Peptidoglycan polymer (n subunits) + 0.00189232 Stearoyllipoteichoic acid (n=24), linked, unsubstituted + 0.00189232 Isoheptadecanoyllipoteichoic acid (n=24), linked, unsubstituted + 0.00189232 Anteisoheptadecanoyllipoteichoic acid (n=24), linked, unsubstituted + 0.00189232 Stearoyllipoteichoic acid (n=24), linked, glucose substituted + 0.00189232 Isoheptadecanoyllipoteichoic acid (n=24), linked, glucose substituted + 0.00189232 Anteisoheptadecanoyllipoteichoic acid (n=24), linked, glucose substituted + 0.00189232 Stearoyllipoteichoic acid (n=24), linked, N-acetyl-D-glucosamine + 0.00189232 Isoheptadecanoyllipoteichoic acid (n=24), linked, N-acetyl-D-glucosamine + 0.00189232 Anteisoheptadecanoyllipoteichoic acid (n=24), linked, N-acetyl-D-glucosamine + 0.00189232 Stearoyllipoteichoic acid (n=24), linked, D-alanine substituted + 0.00189232 Isoheptadecanoyllipoteichoic acid (n=24), linked, D-alanine substituted + 0.00189232 Anteisoheptadecanoyllipoteichoic acid (n=24), linked, D-alanine substituted => 0.285899 PPi + 41.2497 Phosphate + 41.257 H+ + 41.257 ADP + 0.00756929 Peptidoglycan polymer (n-1 subunits) + 0.0051655 apo-ACP + 0.0051655 Dimethylbenzimidazole + 0.0051655 Cobinamide + Biomass | cytosol | - | - | -
Nicotinate-nucleotide:dimethylbenzimidazole phospho-D-ribosyltransferase | Nicotinate ribonucleotide + Dimethylbenzimidazole <=> H+ + Niacin + alpha-Ribazole 5'-phosphate | cytosol | 2.4.2.21 | - | -
alpha-ribazole 5-phosphate phosphatase | H2O + alpha-Ribazole 5'-phosphate => Phosphate + alpha-Ribazole | cytosol | 3.1.3.73 | - | -
Adenosylcobalamin 5'-phosphate synthase | alpha-Ribazole + Adenosylcobinamide-GDP <=> H+ + GMP + Calomide | cytosol | 2.7.8.26 | - | -
ATP:GMP phosphotransferase | H+ + ATP + GMP <=> ADP + GDP | cytosol | 2.7.4.8 | - | -
ATP:cobinamide Cobeta-adenosyltransferase | ATP + Cobinamide <=> Triphosphate + Adenosyl cobinamide | cytosol | 2.5.1.17 | - | -
Adenosyl cobinamide kinase | ATP + Adenosyl cobinamide => H+ + ADP + Adenosyl cobinamide phosphate | cytosol | 2.7.1.156 | - | -
Adenosyl cobinamide phosphate guanyltransferase | GTP + Adenosyl cobinamide phosphate <=> PPi + Adenosylcobinamide-GDP | cytosol | 2.7.7.62 | - | -
CoA:apo-[acyl-carrier-protein] pantetheinephosphotransferase | CoA + apo-ACP <=> H+ + ACP + Adenosine 3-5-bisphosphate | cytosol | 2.7.8.7 | - | -
Adenosine 3',5'-bisphosphate 3'-phosphohydrolase | H2O + Adenosine 3-5-bisphosphate => Phosphate + AMP | cytosol | 3.1.3.7 | - | -
fatty-acyl-ACP synthase (n-C18:0ACP), mitochondrial | 3 H+ + 2 NADPH + Malonyl-acyl-carrierprotein- + Palmitoyl-ACP <=> H2O + CO2 + 2 NADP + ACP + Octadecanoyl-ACP | cytosol | - | - | -
3-Hydroxyacyl ACP:CoA Transacylase | CoA + (R)-3-Hydroxyoctanoyl-[acyl-carrier protein] <=> ACP + (R)-Hydroxyoctanoyl-CoA | cytosol | - | - | -
1-octadecanoyl-sn-glycerol 3-phosphate O-acyltransferase (n-C18:0) | H+ + Octadecanoyl-ACP + 1-octadecanoyl-sn-glycerol 3-phosphate => ACP + 1,2-dioctadecanoyl-sn-glycerol 3-phosphate | cytosol | 2.3.1.51 | - | -
CDP-diacylglycerol synthetase (n-C18:0) | CTP + 1,2-dioctadecanoyl-sn-glycerol 3-phosphate => PPi + H+ + CDP-1,2-dioctadecanoylglycerol | cytosol | 2.7.7.41 | - | -
Phosphatidylglycerol synthase (n-C18:0) | Glycerol-3-phosphate + CDP-1,2-dioctadecanoylglycerol => CMP + Phosphatidylglycerophosphate dioctadecanoyl | cytosol | 2.7.8.5 | - | -
phosphatidylglycerol phosphate phosphatase (n-C18:0) | H2O + Phosphatidylglycerophosphate dioctadecanoyl => Phosphate + H+ + Phosphatidylglycerol dioctadecanoyl | cytosol | 3.1.3.27 | - | -
stearoyl-cardiolipin synthase | 2 Phosphatidylglycerol dioctadecanoyl <=> Glycerol + Stearoylcardiolipin (B. subtilis) | cytosol | - | - | -
glycerol:NAD+ 2-oxidoreductase | NAD + Glycerol <=> H+ + NADH + Glycerone | cytosol | 1.1.1.6 | - | -
isoheptadecanoyl-cardiolipin synthase | 2 Diisoheptadecanoylphosphatidylglycerol <=> Glycerol + Isoheptadecanoylcardiolipin (B. subtilis) | cytosol | - | - | -
anteisoheptadecanoyl-cardiolipin synthase | 2 Dianteisoheptadecanoylphosphatidylglycerol <=> Glycerol + Anteisoheptadecanoylcardiolipin (B. subtilis) | cytosol | - | - | -
sn-Glycerol-3-phosphate:D-glucose 6-phosphotransferase | Glycerol-3-phosphate + ALPHA-D-GLUCOSE <=> Glycerol + 6-O-phosphonato-alpha-D-glucopyranose | cytosol | 2.7.1.142 | - | -
Phosphatidylserine syntase (n-C18:0) | L-Serine + CDP-1,2-dioctadecanoylglycerol => 2 H+ + CMP + phosphatidylserine dioctadecanoyl | cytosol | 2.7.8.8 | - | -
Phosphatidylserine decarboxylase (n-C18:0) | 2 H+ + phosphatidylserine dioctadecanoyl => CO2 + phosphatidylethanolamine dioctadecanoyl | cytosol | 4.1.1.65 | - | -
Phosphatidate phosphatase (n-C18:0) | H2O + 1,2-dioctadecanoyl-sn-glycerol 3-phosphate => Phosphate + H+ + 1,2-Diacyl-sn-glycerol dioctadecanoyl | cytosol | 3.1.3.4 | - | -
stearoyl-UDP-glucosyltransferase (monoglucosyl) | UDP-glucose + 1,2-Diacyl-sn-glycerol dioctadecanoyl <=> UDP + Monoglucosyl-1,2 distearoylglycerol | cytosol | - | - | -
stearoyl-UDP-glucosyltransferase (diglucosyl) | UDP-glucose + Monoglucosyl-1,2 distearoylglycerol <=> UDP + Diglucosyl-1,2 distearoylglycerol | cytosol | - | - | -
stearoyl-lipoteichoic acid synthesis (n=24), linked, unsubstituted | 24 CDPglycerol + Diglucosyl-1,2 distearoylglycerol <=> 24 H+ + 24 CMP + Stearoyllipoteichoic acid (n=24), linked, unsubstituted | cytosol | 2.7.8.12 | - | -
stearoyl-lipoteichoic acid synthesis (n=24), linked, glucose substituted | 24 UDP-glucose + Stearoyllipoteichoic acid (n=24), linked, unsubstituted <=> 24 UDP + Stearoyllipoteichoic acid (n=24), linked, glucose substituted | cytosol | 2.4.1.52 | - | -
stearoyl-lipoteichoic acid synthesis (n=24), linked, N-acetylglucosamine substituted | 24 UDP-N-acetylglucosamine + Stearoyllipoteichoic acid (n=24), linked, unsubstituted <=> 24 UDP + Stearoyllipoteichoic acid (n=24), linked, N-acetyl-D-glucosamine | cytosol | 2.7.8.- | - | -
stearoyl-lipoteichoic acid synthesis (n=24), unlinked, D-alanine substituted | 24 ATP + 24 D-Alanine + Stearoyllipoteichoic acid (n=24), linked, unsubstituted => 24 PPi + 48 H+ + 24 AMP + Stearoyllipoteichoic acid (n=24), linked, D-alanine substituted | cytosol | - | - | -
glycerol-3-phosphate acyltransferase (C18:0) | Glycerol-3-phosphate + Octadecanoyl-ACP => ACP + 1-octadecanoyl-sn-glycerol 3-phosphate | cytosol | 2.3.1.15 | - | -
Peptidoglycan subunit synthesis | Undecaprenyl-diphospho-N-acetylmuramoyl--N-acetylglucosamine-L-ala-D-glu-meso-2-6-diaminopimeloyl-D-ala-D-ala + Peptidoglycan polymer (n-1 subunits) <=> Bactoprenyl diphosphate + Peptidoglycan polymer (n subunits) | cytosol | - | - | -
glutamate racemase | L-Glutamate <=> D-Glutamate | cytosol | 5.1.1.3 | - | -
L-Aspartate:2-oxoglutarate aminotransferase | 2-Oxoglutarate + L-Aspartate <=> L-Glutamate + Oxaloacetate | cytosol | 2.6.1.1 | - | -
L-Glutamate:L-cysteine gamma-ligase (ADP-forming) | ATP + L-Glutamate + L-Cysteine => Phosphate + H+ + ADP + gamma-Glutamylcysteine | cytosol | 6.3.2.2 | - | -
gamma-L-Glutamyl-L-cysteine:glycine ligase (ADP-forming) | ATP + Glycine + gamma-Glutamylcysteine => Phosphate + H+ + ADP + GSH | cytosol | 6.3.2.3 | - | -
beta-alanine:2-oxoglutarate aminotransferase | 2-Oxoglutarate + beta-Alanine <=> L-Glutamate + 3-Oxopropanoate | cytosol | 2.6.1.19, 2.6.1.55 | - | -
3-Phosphoserine:2-oxoglutarate aminotransferase | 2-Oxoglutarate + phosphoserine <=> L-Glutamate + 3-Phosphonooxypyruvate | cytosol | 2.6.1.52 | - | -
GLUt2 | L-Glutamate [extracellular space] + H+ [extracellular space] <=> H+ [cytosol] + L-Glutamate [cytosol] | several | - | - | -
3-Phospho-D-glycerate:NAD+ 2-oxidoreductase | NAD + 3-Phosphoglycerate <=> H+ + NADH + 3-Phosphonooxypyruvate | cytosol | 1.1.1.95 | - | -
L-Alanine:3-oxopropanoate aminotransferase | L-Alanine + 3-Oxopropanoate <=> Pyruvate + beta-Alanine | cytosol | 2.6.1.18 | - | -
pyruvate reversible transport via proton symport | H+ [extracellular space] + Pyruvate [extracellular space] <=> H+ [cytosol] + Pyruvate [cytosol] | several | - | - | -
Pantothenate amidohydrolase | H2O + PAN <=> beta-Alanine + Pantoate | cytosol | 3.5.1.22 | - | -
(R)-Pantoate:NADP+ 2-oxidoreductase | NADP + Pantoate <=> H+ + NADPH + 2-Dehydropantoate | cytosol | 1.1.1.169 | - | -
5,10-Methylenetetrahydrofolate:3-methyl-2-oxobutanoate hydroxymethyltransferase | H2O + 5-10-Methylenetetrahydrofolate + 3-Methyl-2-oxobutanoate <=> Tetrahydrofolate + 2-Dehydropantoate | cytosol | 2.1.2.11 | - | -
10-Formyltetrahydrofolate:5'-phosphoribosylglycinamide formyltransferase | 10-Formyltetrahydrofolate + GAR <=> H+ + Tetrahydrofolate + N-Formyl-GAR | cytosol | 2.1.2.2 | - | -
5'-Phosphoribosylformylglycinamide:L-glutamine amido-ligase (ADP-forming) | H2O + ATP + L-Glutamine + N-Formyl-GAR => Phosphate + H+ + ADP + L-Glutamate + 5'-Phosphoribosylformylglycinamidine | cytosol | 6.3.5.3 | - | -
pantothenate mitochondrial transport | Pantoate [cytosol] <=> Pantoate [extracellular space] | several | - | - | -
(S)-Malate:NADP+ oxidoreductase | NADP + L-Malate <=> H+ + NADPH + Oxaloacetate | cytosol | 1.1.1.299, 1.1.1.82 | - | -
ATP phosphohydrolase (polar-amino-acid-importing) | H2O [cytosol] + ATP [cytosol] + L-Lysine [extracellular space] => Phosphate [cytosol] + H+ [cytosol] + ADP [cytosol] + L-Lysine [cytosol] | several | 3.6.3.21 | Rectum_out_p_ctg_gfa_seq_fa_len_circular_873257_872499 | -
ATP phosphohydrolase (polar-amino-acid-importing) | H2O [cytosol] + ATP [cytosol] + L-Aspartate [extracellular space] => Phosphate [cytosol] + H+ [cytosol] + ADP [cytosol] + L-Aspartate [cytosol] | several | 3.6.3.21 | Rectum_out_p_ctg_gfa_seq_fa_len_circular_873257_872499 | -
L-aspartate:NADP+ oxidoreductase (deaminating) | NADP + L-Aspartate => 2 H+ + NADPH + Iminoaspartate | cytosol | 1.4.1.21 | - | -
glycerone phosphate:iminosuccinate alkyltransferase (cyclizing) | Glycerone-phosphate + Iminoaspartate => 2 H2O + Phosphate + Quinolinate | cytosol | 2.5.1.72 | - | -
Nicotinate-nucleotide:pyrophosphate phosphoribosyltransferase (carboxylating) | H+ + PRPP + Quinolinate => PPi + CO2 + Nicotinate ribonucleotide | cytosol | 2.4.2.19 | - | -
ATP:nicotinamide-nucleotide adenylyltransferase | ATP + Nicotinate ribonucleotide <=> PPi + Deamido-NAD | cytosol | 2.7.7.18 | - | -
deamido-NAD+:ammonia ligase (AMP-forming) | ATP + NH3 + Deamido-NAD => PPi + 2 H+ + AMP + NAD | cytosol | 6.3.1.5 | - | -
Aspartate-H+ symport | L-Aspartate [extracellular space] + H+ [extracellular space] <=> H+ [cytosol] + L-Aspartate [cytosol] | several | - | - | -
ATP phosphohydrolase (polar-amino-acid-importing) | H2O [cytosol] + ATP [cytosol] + L-Arginine [extracellular space] => Phosphate [cytosol] + H+ [cytosol] + ADP [cytosol] + L-Arginine [cytosol] | several | 3.6.3.21, 3.A.1.3.- | Rectum_out_p_ctg_gfa_seq_fa_len_circular_873257_872499 | -
L-arginine carboxy-lyase (agmatine-forming) | H+ + L-Arginine => CO2 + Agmatine | cytosol | 4.1.1.19 | - | -
Agmatine iminohydrolase | H2O + Agmatine => NH3 + N-Carbamoylputrescine | cytosol | 3.5.3.12 | - | -
Carbamoyl-phosphate:putrescine carbamoyltransferase | Carbamoylphosphate + Putrescine <=> Phosphate + H+ + N-Carbamoylputrescine | cytosol | 2.1.3.6 | - | -
Arginine/agmatine antiport (periplasm) | L-Arginine [extracellular space] + Agmatine [cytosol] <=> L-Arginine [cytosol] + Agmatine [extracellular space] | several | - | - | -
agmatine-putrescine antiporter | Agmatine [cytosol] + Putrescine [extracellular space] <=> Putrescine [cytosol] + Agmatine [extracellular space] | several | - | - | -
carboxyspermidine:NADP+ oxidoreductase | H+ + NADPH + Putrescine + L-Aspartate4-semialdehyde <=> H2O + NADP + (2S)-2-amino-5-[(3-aminopropyl)amino]pentanoate | cytosol | 1.5.1.-, 1.5.1.43 | - | -
carboxyspermidine carboxy-lyase (spermidine-forming) | H+ + (2S)-2-amino-5-[(3-aminopropyl)amino]pentanoate => CO2 + Spermidine | cytosol | 4.1.1.-, 4.1.1.96 | - | -
ATP phosphohydrolase (polar-amino-acid-importing) | H2O [cytosol] + ATP [cytosol] + L-Glutamine [extracellular space] => Phosphate [cytosol] + H+ [cytosol] + ADP [cytosol] + L-Glutamine [cytosol] | several | 3.6.3.21, 7.4.2.1 | Rectum_out_p_ctg_gfa_seq_fa_len_circular_873257_872499 | -
Pyridoxal 5-phosphate synthase | L-Glutamine + Glyceraldehyde3-phosphate + D-Ribulose5-phosphate => 3 H2O + Phosphate + H+ + L-Glutamate + Pyridoxal phosphate | cytosol | 4.3.3.6 | - | -
L-glutamine reversible transport via proton symport | L-Glutamine [extracellular space] + H+ [extracellular space] <=> H+ [cytosol] + L-Glutamine [cytosol] | several | - | - | -
para-aminobenzoate synthetase component II | L-Glutamine + Chorismate => H+ + Pyruvate + L-Glutamate + ABEE | cytosol | - | - | -
ornithine transport via ABC system | H2O [cytosol] + ATP [cytosol] + Ornithine [extracellular space] => Phosphate [cytosol] + H+ [cytosol] + ADP [cytosol] + Ornithine [cytosol] | several | 3.6.3.21 | Rectum_out_p_ctg_gfa_seq_fa_len_circular_873257_872499 | -
ATP phosphohydrolase (polar-amino-acid-importing) | H2O [cytosol] + ATP [cytosol] + L-Histidine [extracellular space] => Phosphate [cytosol] + H+ [cytosol] + ADP [cytosol] + L-Histidine [cytosol] | several | 3.6.3.21 | Rectum_out_p_ctg_gfa_seq_fa_len_circular_873257_872499 | -
nonpolar-amino-acid-transporting ATPase | H2O [cytosol] + ATP [cytosol] + L-Proline [extracellular space] => Phosphate [cytosol] + H+ [cytosol] + ADP [cytosol] + L-Proline [cytosol] | several | 3.6.3.22 | Rectum_out_p_ctg_gfa_seq_fa_len_circular_873257_872499 | -
nonpolar-amino-acid-transporting ATPase | H2O [cytosol] + ATP [cytosol] + L-Valine [extracellular space] => Phosphate [cytosol] + H+ [cytosol] + ADP [cytosol] + L-Valine [cytosol] | several | 3.6.3.22 | Rectum_out_p_ctg_gfa_seq_fa_len_circular_873257_872499 | -
Valine:(S)-3-methyl-2-oxopentanoate aminotransferase | L-Valine + 3MOP <=> L-Isoleucine + 3-Methyl-2-oxobutanoate | cytosol | 2.6.1.32 | - | -
2-oxoisovalerate ferredoxin reductase | CoA + 2 Oxidizedferredoxin + 3-Methyl-2-oxobutanoate => H+ + CO2 + 2 Reducedferredoxin + Isobutyryl-CoA | cytosol | - | - | -
2-Methylpropanoyl-CoA CoA-carbonylmutase | Isobutyryl-CoA <=> Butyryl-CoA | cytosol | 5.4.99.13 | - | -
butanoyl-CoA:acetyl-CoA C-butanoyltransferase | Acetyl-CoA + Butyryl-CoA <=> CoA + 3-Oxohexanoyl-CoA | cytosol | 2.3.1.16 | - | -
(S)-Hydroxyhexanoyl-CoA:NAD+ oxidoreductase | NAD + (S)-Hydroxyhexanoyl-CoA <=> H+ + NADH + 3-Oxohexanoyl-CoA | cytosol | 1.1.1.35 | - | -
fatty acid oxidation (Butanoyl-CoA ) | H2O + NAD + Butyryl-CoA + FAD => NADH + Acetoacetyl-CoA + FADH2 | cytosol | - | - | -
acetyl-CoA:acetoacetyl-CoA C-acetyltransferase (thioester-hydrolysing, carboxymethyl-forming) | H2O + Acetyl-CoA + Acetoacetyl-CoA => H+ + CoA + HMG-CoA | cytosol | 2.3.3.10, 4.1.3.5 | - | -
(R)-Mevalonate:NAD+ oxidoreductase (CoA-acetylating) | 2 H+ + 2 NADH + HMG-CoA => 2 NAD + CoA + Mevalonic acid | cytosol | 1.1.1.88 | - | -
ATP:(R)-mevalonate 5-phosphotransferase | ATP + Mevalonic acid => H+ + ADP + 5-phosphomevalonate | cytosol | 2.7.1.36 | - | -
phosphomevalonate dehydratase | 5-phosphomevalonate => H2O + trans-anhydromevalonate 5-phosphate-c0 | cytosol | - | - | -
anhydromevalonate phosphate decarboxylase | H+ + trans-anhydromevalonate 5-phosphate-c0 => CO2 + Isopentenyl phosphate | cytosol | 4.1.1.33 | - | -
isopentenyl phosphate kinase | H+ + ATP + Isopentenyl phosphate <=> ADP + Isopentenyldiphosphate | cytosol | 2.7.4.26 | - | -
Isopentenyl-diphosphate delta3-delta2-isomerase | Isopentenyldiphosphate <=> DMAPP | cytosol | 5.3.3.2 | - | -
Farnesyl diphosphate:Isopentenyl diphosphate farnesyl cistransferase | Isopentenyldiphosphate + Farnesyldiphosphate => PPi + H+ + trans,trans,cis-Geranylgeranyl diphosphate | cytosol | 2.5.1.- | - | -
ferredoxin hydrogenase (chemiosmosis) | 4 H+ [cytosol] + 2 Reducedferredoxin [cytosol] <=> 2 H+ [extracellular space] + 2 Oxidizedferredoxin [cytosol] + H2 [cytosol] | several | 1.12.7.2 | - | -
2-oxoglutarate synthase (reversible) | CoA + 2-Oxoglutarate + 2 Oxidizedferredoxin => H+ + CO2 + 2 Reducedferredoxin + Succinyl-CoA | cytosol | - | - | -
Succinyl-CoA:glycine C-succinyl-transferase(decarboxylating) | H+ + Glycine + Succinyl-CoA => CO2 + CoA + 5-Aminolevulinate | cytosol | 2.3.1.37 | - | -
5-aminolevulinate hydro-lyase (adding 5-aminolevulinate and cyclizing; porphobilinogen-forming) | 2 5-Aminolevulinate => 2 H2O + H+ + Porphobilinogen | cytosol | 4.2.1.24 | - | -
porphobilinogen:(4-[2-carboxyethyl]-3-[carboxymethyl]pyrrol-2-yl)methyltransferase (hydrolysing) | H2O + 4 Porphobilinogen => 4 NH3 + Hydroxymethylbilane | cytosol | 2.5.1.61, 4.3.1.8 | - | -
Hydroxymethylbilane hydro-lyase(cyclizing) | Hydroxymethylbilane <=> H2O + UroporphyrinogenIII | cytosol | 4.2.1.75 | - | -
S-Adenosyl-L-methionine:uroporphyrin-III C-methyltransferase | 2 S-Adenosyl-L-methionine + UroporphyrinogenIII <=> H+ + 2 S-Adenosyl-homocysteine + Precorrin 2 | cytosol | 2.1.1.107 | - | -
S-Adenosyl-L-homocysteine hydrolase | H2O + S-Adenosyl-homocysteine <=> Adenosine + Homocysteine | cytosol | 3.3.1.1 | - | -
L-homocysteine hydrogen-sulfide-lyase (deaminating; 2-oxobutanoate-forming) | H2O + Homocysteine => H+ + NH3 + 2-Oxobutyrate + H2S | cytosol | 4.4.1.2 | - | -
h2s transport (periplasm) | H+ [cytosol] + H2S [cytosol] <=> H+ [extracellular space] + H2S [extracellular space] | several | - | - | -
ADNt2r | H+ [extracellular space] + Adenosine [extracellular space] <=> H+ [cytosol] + Adenosine [cytosol] | several | - | Rectum_out_p_ctg_gfa_seq_fa_len_circular_93950_95695 | -
transport of adenosine [extraorganism-cytosol](secondary symport) | H+ [extracellular space] + Adenosine [periplasm] <=> H+ [cytosol] + Adenosine [cytosol] | several | - | Rectum_out_p_ctg_gfa_seq_fa_len_circular_93950_95695 | -
sirohydrochlorin dehydrogenase | NADP + Precorrin 2 <=> 2 H+ + NADPH + Sirohydrochlorin | cytosol | - | - | -
sirohydrochlorin ferrochelatase | Fe2+ + Sirohydrochlorin <=> 2 H+ + Siroheme | cytosol | - | - | -
Uroporphyrinogen-III carboxy-lyase | 4 H+ + UroporphyrinogenIII => 4 CO2 + CoproporphyrinogenIII | cytosol | 4.1.1.37 | - | -
coproporphyrinogen-III:S-adenosyl-L-methionine oxidoreductase(decarboxylating) | 2 S-Adenosyl-L-methionine + CoproporphyrinogenIII => 2 CO2 + 2 L-Methionine + ProtoporphyrinogenIX + 2 5'-Deoxyadenosine | cytosol | 1.3.98.3, 1.3.99.22 | - | -
L-methionine reversible transport via proton symport | H+ [extracellular space] + L-Methionine [extracellular space] <=> H+ [cytosol] + L-Methionine [cytosol] | several | - | - | -
protoporphyrinogen oxidase anaerobic | 3 Menaquinone 8 + ProtoporphyrinogenIX <=> 3 Menaquinol 8 + Protoporphyrin | cytosol | - | - | -
protoheme ferro-lyase (protoporphyrin-forming) | Fe2+ + Protoporphyrin <=> 2 H+ + Heme | cytosol | 4.99.1.1 | - | -
heme-transporting ATPase | H2O [cytosol] + ATP [cytosol] + Heme [cytosol] => Phosphate [cytosol] + H+ [cytosol] + ADP [cytosol] + Heme [extracellular space] | several | 3.6.3.41 | Rectum_out_p_ctg_gfa_seq_fa_len_circular_835056_833260 | -
Heme transport via ABC system | H2O [cytosol] + ATP [cytosol] + Heme [extracellular space] => Phosphate [cytosol] + H+ [cytosol] + ADP [cytosol] + Heme [cytosol] | several | - | Rectum_out_p_ctg_gfa_seq_fa_len_circular_835056_833260 | -
NADH dehydrogenase (menaquinone-8 & 3 protons) (periplasm) | NAD [cytosol] + 3 H+ [extracellular space] + Menaquinol 8 [cytosol] => 4 H+ [cytosol] + NADH [cytosol] + Menaquinone 8 [cytosol] | several | 1.6.5.3 | - | -
5-deoxyadenosine phosphorylase | Phosphate + 5'-Deoxyadenosine => Adenine + 5-Deoxyribose-1-phosphate | cytosol | 2.4.2.28 | - | -
AMP:diphosphate phospho-D-ribosyltransferase | PRPP + Adenine => PPi + H+ + AMP | cytosol | 2.4.2.8 | - | -
S-methyl-5-thioribose-1-phosphate isomerase | 5-Deoxyribose-1-phosphate <=> 5-deoxy-D-ribulose-1-phosphate-c0 | cytosol | - | - | -
5-deoxyribulose-1-phosphate aldolase | 5-deoxy-D-ribulose-1-phosphate-c0 <=> Acetaldehyde + Glycerone-phosphate | cytosol | - | - | -
acetaldehyde transport via diffusion (extracellular to periplasm) | Acetaldehyde [cytosol] <=> Acetaldehyde [extracellular space] | several | - | - | -
2-deoxy-D-ribose-5-phosphate acetaldehyde-lyase (D-glyceraldehyde-3-phosphate-forming) | deoxyribose-5-phosphate <=> Acetaldehyde + Glyceraldehyde3-phosphate | cytosol | 4.1.2.4 | - | -
rxn01024 | NH3 + Acetaldehyde + HCN <=> H2O + H+ + alpha-Aminopropiononitrile | cytosol | 2.7.1.59, 4.2.1.66, 5.1.3.8 | - | -
alpha-Aminopropiononitrile aminohydrolase | 2 H2O + H+ + alpha-Aminopropiononitrile <=> NH3 + L-Alanine | cytosol | 3.5.5.1 | - | -
alanine racemase | L-Alanine <=> D-Alanine | cytosol | 5.1.1.10, 5.1.1.1 | - | -
D-alanine-poly(phosphoribitol) ligase | 45 ATP + 45 D-Alanine + Prenol-45n teichoic acid => 45 PPi + 90 H+ + 45 AMP + Prenol-45n teichoic acid-alanine substituted | cytosol | 6.1.1.13 | - | -
isoheptadecanoyl-lipoteichoic acid synthesis (n=24), unlinked, D-alanine substituted | 24 ATP + 24 D-Alanine + Isoheptadecanoyllipoteichoic acid (n=24), linked, unsubstituted => 24 PPi + 48 H+ + 24 AMP + Isoheptadecanoyllipoteichoic acid (n=24), linked, D-alanine substituted | cytosol | - | - | -
anteisoheptadecanoyl-lipoteichoic acid synthesis (n=24), unlinked, D-alanine substituted | 24 ATP + 24 D-Alanine + Anteisoheptadecanoyllipoteichoic acid (n=24), linked, unsubstituted => 24 PPi + 48 H+ + 24 AMP + Anteisoheptadecanoyllipoteichoic acid (n=24), linked, D-alanine substituted | cytosol | - | - | -
D-Amino acid dehydrogenase | H2O + H+ + D-Alanine + FAD => NH3 + Pyruvate + FADH2 | cytosol | 1.4.99.6 | - | -
Sedoheptulose-7-phosphate:D-glyceraldehyde-3-phosphate glycolaldehyde transferase | Glyceraldehyde3-phosphate + Sedoheptulose7-phosphate <=> alpha-D-Ribose 5-phosphate + D-Xylulose5-phosphate | cytosol | 2.2.1.1 | - | -
D-Ribulose-5-phosphate 3-epimerase | D-Ribulose5-phosphate <=> D-Xylulose5-phosphate | cytosol | 5.1.3.1 | - | -
beta-D-Fructose 6-phosphate:D-glyceraldehyde-3-phosphate glycolaldehyde transferase | Glyceraldehyde3-phosphate + 6-O-phosphonato-beta-D-fructofuranose <=> D-Erythrose4-phosphate + D-Xylulose5-phosphate | cytosol | 2.2.1.1 | - | -
D-ribose-5-phosphate aldose-ketose-isomerase | alpha-D-Ribose 5-phosphate <=> D-Ribulose5-phosphate | cytosol | 5.3.1.6 | - | -
D-ribose-5-phosphate aldose-ketose-isomerase | ribose-5-phosphate <=> D-Ribulose5-phosphate | cytosol | 5.3.1.6 | - | -
methylene tetrahydrofolate reductase (bifurcating) | 2 NAD + 2 Reducedferredoxin + 5-Methyltetrahydrofolate <=> 2 NADH + 5-10-Methylenetetrahydrofolate + 2 Oxidizedferredoxin | cytosol | - | - | -
Formate oxidoreductase | NAD + 2 Formate + 2 Oxidizedferredoxin => H+ + 2 CO2 + NADH + 2 Reducedferredoxin | cytosol | 1.2.2.1 | - | -
hydrogen transport via diffusion (extracellular to periplasm) | H2 [cytosol] <=> H2 [extracellular space] | several | - | - | -
hydrogen:NADP+ oxidoreductase | NADP + H2 <=> H+ + NADPH | cytosol | 1.12.1.3 | - | -
Branched chain amino acid:H+ symporter (Isoleucine) | H+ [extracellular space] + L-Isoleucine [extracellular space] <=> H+ [cytosol] + L-Isoleucine [cytosol] | several | - | - | -
ATP phosphohydrolase (polar-amino-acid-importing) | H2O [cytosol] + ATP [cytosol] + L-Threonine [extracellular space] => Phosphate [cytosol] + H+ [cytosol] + ADP [cytosol] + L-Threonine [cytosol] | several | 3.6.3.21 | Rectum_out_p_ctg_gfa_seq_fa_len_circular_873257_872499 | -
L-threonine acetaldehyde-lyase (glycine-forming) | L-Threonine => Acetaldehyde + Glycine | cytosol | 4.1.2.5 | - | -
5-Phospho-D-ribosylamine:glycine ligase (ADP-forming) | ATP + Glycine + 5-Phosphoribosylamine => Phosphate + H+ + ADP + GAR | cytosol | 6.3.4.13, 6.3.1.3 | - | -
acetyl-phosphate ammonia:thioredoxin disulfide oxidoreductase(glycine-forming) | Phosphate + H+ + Glycine + trdrd => H2O + NH3 + Acetylphosphate + trdox | cytosol | 1.21.4.2 | - | -
NADPH:oxidized-thioredoxin oxidoreductase | H+ + NADPH + trdox => NADP + trdrd | cytosol | 1.8.1.9, 1.6.4.5 | - | -
THRt2 | L-Threonine [extracellular space] + H+ [extracellular space] <=> H+ [cytosol] + L-Threonine [cytosol] | several | - | - | -
Uracil permease | H+ [extracellular space] + Uracil [extracellular space] <=> H+ [cytosol] + Uracil [cytosol] | several | 2.A.40.-.- | Rectum_out_p_ctg_gfa_seq_fa_len_circular_449261_450565 | -
transport of uracil [extraorganism-cytosol](secondary symport) | H+ [extracellular space] + Uracil [periplasm] <=> H+ [cytosol] + Uracil [cytosol] | several | - | Rectum_out_p_ctg_gfa_seq_fa_len_circular_449261_450565 | -
Guanosine ion-coupled transport | H+ [extracellular space] + Guanosine [extracellular space] <=> H+ [cytosol] + Guanosine [cytosol] | several | - | Rectum_out_p_ctg_gfa_seq_fa_len_circular_93950_95695 | -
transport of guanosine [extraorganism-cytosol](secondary symport) | H+ [extracellular space] + Guanosine [periplasm] <=> H+ [cytosol] + Guanosine [cytosol] | several | - | Rectum_out_p_ctg_gfa_seq_fa_len_circular_93950_95695 | -
INSt2r | H+ [extracellular space] + Inosine [extracellular space] <=> H+ [cytosol] + Inosine [cytosol] | several | - | Rectum_out_p_ctg_gfa_seq_fa_len_circular_93950_95695 | -
transport of inosine [extraorganism-cytosol](secondary symport) | H+ [extracellular space] + Inosine [periplasm] <=> H+ [cytosol] + Inosine [cytosol] | several | - | Rectum_out_p_ctg_gfa_seq_fa_len_circular_93950_95695 | -
iron (II) transport via ABC system | H2O [cytosol] + ATP [cytosol] + Fe2+ [extracellular space] => Phosphate [cytosol] + H+ [cytosol] + ADP [cytosol] + Fe2+ [cytosol] | several | - | Rectum_out_p_ctg_gfa_seq_fa_len_circular_445053_446498 or Rectum_out_p_ctg_gfa_seq_fa_len_circular_552791_550377 or Rectum_out_p_ctg_gfa_seq_fa_len_circular_835056_833260 | -
Na(+)-transporting ATPase | H2O [cytosol] + ATP [cytosol] + Na+ [cytosol] => Phosphate [cytosol] + H+ [cytosol] + ADP [cytosol] + Na+ [extracellular space] | several | 3.6.3.7, 7.2.2.1, 7.2.2.3 | Rectum_out_p_ctg_gfa_seq_fa_len_circular_138129_140852 or Rectum_out_p_ctg_gfa_seq_fa_len_circular_218963_216411 | -
Xanthosine transport via proton symport | H+ [extracellular space] + Xanthosine [extracellular space] <=> H+ [cytosol] + Xanthosine [cytosol] | several | - | Rectum_out_p_ctg_gfa_seq_fa_len_circular_93950_95695 | -
L-alanine transport via ABC system (periplasm) | H2O [cytosol] + ATP [cytosol] + L-Alanine [extracellular space] => Phosphate [cytosol] + H+ [cytosol] + ADP [cytosol] + L-Alanine [cytosol] | several | 3.6.3.22 | Rectum_out_p_ctg_gfa_seq_fa_len_circular_873257_872499 | -
L-asparagine transport via ABC system (periplasm) | H2O [cytosol] + ATP [cytosol] + L-Asparagine [extracellular space] => Phosphate [cytosol] + H+ [cytosol] + ADP [cytosol] + L-Asparagine [cytosol] | several | 3.6.3.21 | Rectum_out_p_ctg_gfa_seq_fa_len_circular_873257_872499 | -
L-asparagine hydro-lyase (3-cyanoalanine-forming) | L-Asparagine <=> H2O + L-3-Cyanoalanine | cytosol | 4.2.1.65 | - | -
3-Cyano-L-alanine aminohydrolase | 2 H2O + L-3-Cyanoalanine => NH3 + L-Aspartate | cytosol | 3.5.5.4 | - | -
deoxyguanosine transport in via proton symport (periplasm) | H+ [extracellular space] + Deoxyguanosine [extracellular space] <=> H+ [cytosol] + Deoxyguanosine [cytosol] | several | - | Rectum_out_p_ctg_gfa_seq_fa_len_circular_93950_95695 | -
Mercury (Hg+2) ABC transporter (periplasm) | H2O [cytosol] + ATP [cytosol] + Hg2+ [cytosol] => Phosphate [cytosol] + H+ [cytosol] + ADP [cytosol] + Hg2+ [extracellular space] | several | - | Rectum_out_p_ctg_gfa_seq_fa_len_circular_1601703_1603814 or Rectum_out_p_ctg_gfa_seq_fa_len_circular_552596_550383 | -
K(+)-importing ATPase | H2O [cytosol] + ATP [cytosol] + K+ [extracellular space] => Phosphate [cytosol] + H+ [cytosol] + ADP [cytosol] + K+ [cytosol] | several | 3.6.3.10, 3.6.3.12, 7.2.2.d | Rectum_out_p_ctg_gfa_seq_fa_len_circular_138162_140765 or Rectum_out_p_ctg_gfa_seq_fa_len_circular_218963_216411 | -
Mg2+-importing ATPase | H2O [cytosol] + ATP [cytosol] + Mg [extracellular space] => Phosphate [cytosol] + H+ [cytosol] + ADP [cytosol] + Mg [cytosol] | several | 3.6.3.2, 7.2.2.m | Rectum_out_p_ctg_gfa_seq_fa_len_circular_138129_140852 or Rectum_out_p_ctg_gfa_seq_fa_len_circular_218942_216411 | -